Ochrobactrum_A_rhizosphaerae_MAG_03__testmultiplegenomes.RAST.fbamodel (TheMEMOLab/SalmonMicrobialGenomeAtlas_SMGA): Pyrimidine metabolism
Organism: an organism or community that the file does not name
37 reactions and 32 genes.
The model file names no subsystems; reactions are grouped by the subsystem or pathway that their identifiers have in BiGG, VMH, KEGG or MetaCyc, so a group may be only a fragment of its pathway.

1. ATP:CMP phosphotransferase (rxn00364_c0), EC 2.7.4.14, 2.7.4.25
   ATP + CMP + H+ <-> ADP + CDP  (cytosol_0)
   Genes: Ochrobactrum_A_rhizosphaerae_MAG_03__testmultiplegenomes.RAST.CDS.2583

2. 2'-Deoxycytidine diphosphate:oxidized-thioredoxin 2'-oxidoreductase (rxn06076_c0), EC 1.17.4.1
   CDP + trdrd -> H2O + dCDP + trdox  (cytosol_0)
   Genes: Ochrobactrum_A_rhizosphaerae_MAG_03__testmultiplegenomes.RAST.CDS.211 and Ochrobactrum_A_rhizosphaerae_MAG_03__testmultiplegenomes.RAST.CDS.210 and Ochrobactrum_A_rhizosphaerae_MAG_03__testmultiplegenomes.RAST.CDS.212

3. ATP dCDP phosphotransferase (rxn01673_c0), EC 2.7.4.6
   ATP + dCDP <-> ADP + dCTP  (cytosol_0)
   Genes: Ochrobactrum_A_rhizosphaerae_MAG_03__testmultiplegenomes.RAST.CDS.2356

4. dCTP aminohydrolase (rxn01672_c0), EC 3.5.4.13
   H2O + H+ + dCTP -> NH3 + dUTP  (cytosol_0)
   Genes: Ochrobactrum_A_rhizosphaerae_MAG_03__testmultiplegenomes.RAST.CDS.1304

5. ATP dUDP phosphotransferase (rxn01678_c0), EC 2.7.4.6
   ATP + dUDP <-> ADP + dUTP  (cytosol_0)
   Genes: Ochrobactrum_A_rhizosphaerae_MAG_03__testmultiplegenomes.RAST.CDS.2356

6. dUTP nucleotidohydrolase (rxn01519_c0), EC 3.6.1.19, 3.6.1.23
   H2O + dUTP -> PPi + 2 H+ + dUMP  (cytosol_0)
   Genes: Ochrobactrum_A_rhizosphaerae_MAG_03__testmultiplegenomes.RAST.CDS.137

7. ATP dUMP phosphotransferase (rxn01517_c0), EC 2.7.4.4, 2.7.4.9
   ATP + H+ + dUMP <-> ADP + dUDP  (cytosol_0)
   Genes: Ochrobactrum_A_rhizosphaerae_MAG_03__testmultiplegenomes.RAST.CDS.240

8. 2 Deoxyuridine 5 monophosphate phosphohydrolase (rxn01521_c0), EC 3.1.3.5
   H2O + dUMP -> Phosphate + Deoxyuridine  (cytosol_0)
   Genes: Ochrobactrum_A_rhizosphaerae_MAG_03__testmultiplegenomes.RAST.CDS.771 or Ochrobactrum_A_rhizosphaerae_MAG_03__testmultiplegenomes.RAST.CDS.771 or (Ochrobactrum_A_rhizosphaerae_MAG_03__testmultiplegenomes.RAST.CDS.1582 or Ochrobactrum_A_rhizosphaerae_MAG_03__testmultiplegenomes.RAST.CDS.906)

9. 5,10-Methylenetetrahydrofolate:dUMP C-methyltransferase (rxn01520_c0), EC 2.1.1.45
   5-10-Methylenetetrahydrofolate + dUMP -> dTMP + Dihydrofolate  (cytosol_0)
   Genes: Ochrobactrum_A_rhizosphaerae_MAG_03__testmultiplegenomes.RAST.CDS.2439

10. Thymidylate 5'-phosphohydrolase (rxn01145_c0), EC 3.1.3.35, 3.1.3.5
   H2O + dTMP -> Phosphate + Thymidine  (cytosol_0)
   Genes: (Ochrobactrum_A_rhizosphaerae_MAG_03__testmultiplegenomes.RAST.CDS.906 or Ochrobactrum_A_rhizosphaerae_MAG_03__testmultiplegenomes.RAST.CDS.1582) or Ochrobactrum_A_rhizosphaerae_MAG_03__testmultiplegenomes.RAST.CDS.771

11. ATP:dTMP phosphotransferase (rxn01513_c0), EC 2.7.4.12, 2.7.4.13, 2.7.4.9
   ATP + H+ + dTMP <-> ADP + dTDP  (cytosol_0)
   Genes: Ochrobactrum_A_rhizosphaerae_MAG_03__testmultiplegenomes.RAST.CDS.240

12. ATP dTDP phosphotransferase (rxn01512_c0), EC 2.7.4.6
   ATP + dTDP <-> ADP + TTP  (cytosol_0)
   Genes: Ochrobactrum_A_rhizosphaerae_MAG_03__testmultiplegenomes.RAST.CDS.2356

13. ATP dCMP phosphotransferase (rxn01219_c0), EC 2.7.4.14, 2.7.4.25
   ATP + H+ + dCMP <-> ADP + dCDP  (cytosol_0)
   Genes: Ochrobactrum_A_rhizosphaerae_MAG_03__testmultiplegenomes.RAST.CDS.2583

14. NADPH oxidized thioredoxin oxidoreductase (rxn05289_c0), EC 1.6.4.5, 1.8.1.9
   NADPH + H+ + trdox <-> NADP + trdrd  (cytosol_0)
   Genes: Ochrobactrum_A_rhizosphaerae_MAG_03__testmultiplegenomes.RAST.CDS.2909 or Ochrobactrum_A_rhizosphaerae_MAG_03__testmultiplegenomes.RAST.CDS.1595 or Ochrobactrum_A_rhizosphaerae_MAG_03__testmultiplegenomes.RAST.CDS.260 or Ochrobactrum_A_rhizosphaerae_MAG_03__testmultiplegenomes.RAST.CDS.1594

15. 2 Deoxyuridine 5 diphosphate oxidized thioredoxin 2 oxidoreductase (rxn06075_c0), EC 1.17.4.1
   UDP + trdrd -> H2O + dUDP + trdox  (cytosol_0)
   Genes: Ochrobactrum_A_rhizosphaerae_MAG_03__testmultiplegenomes.RAST.CDS.210 and Ochrobactrum_A_rhizosphaerae_MAG_03__testmultiplegenomes.RAST.CDS.211 and Ochrobactrum_A_rhizosphaerae_MAG_03__testmultiplegenomes.RAST.CDS.212

16. ATP CDP phosphotransferase (rxn00409_c0), EC 2.7.4.6
   ATP + CDP <-> ADP + CTP  (cytosol_0)
   Genes: Ochrobactrum_A_rhizosphaerae_MAG_03__testmultiplegenomes.RAST.CDS.2356

17. CTP aminohydrolase (rxn00407_c0), EC 3.5.4.13
   H2O + CTP + H+ -> NH3 + UTP  (cytosol_0)
   Genes: Ochrobactrum_A_rhizosphaerae_MAG_03__testmultiplegenomes.RAST.CDS.1304

18. Uridine triphosphate pyrophosphohydrolase (rxn00463_c0), EC 3.6.1.19, 3.6.1.8
   H2O + UTP -> PPi + 2 H+ + UMP  (cytosol_0)
   Genes: Ochrobactrum_A_rhizosphaerae_MAG_03__testmultiplegenomes.RAST.CDS.45

19. Uridine 5'-monophosphate phosphohydrolase (rxn00708_c0), EC 3.1.3.5
   H2O + UMP -> Phosphate + Uridine  (cytosol_0)
   Genes: (Ochrobactrum_A_rhizosphaerae_MAG_03__testmultiplegenomes.RAST.CDS.1582 or Ochrobactrum_A_rhizosphaerae_MAG_03__testmultiplegenomes.RAST.CDS.906) or Ochrobactrum_A_rhizosphaerae_MAG_03__testmultiplegenomes.RAST.CDS.771

20. Uridine ribohydrolase (rxn00797_c0), EC 3.2.2.3, 3.2.2.8
   H2O + Uridine <-> Uracil + D-Ribose  (cytosol_0)
   Genes: Ochrobactrum_A_rhizosphaerae_MAG_03__testmultiplegenomes.RAST.CDS.3495

21. 5,6-Dihydrouracil:NAD+ oxidoreductase (rxn00719_c0), EC 1.3.1.1
   NAD + Hydrouracil <-> NADH + H+ + Uracil  (cytosol_0)
   Genes: Ochrobactrum_A_rhizosphaerae_MAG_03__testmultiplegenomes.RAST.CDS.310 or Ochrobactrum_A_rhizosphaerae_MAG_03__testmultiplegenomes.RAST.CDS.311

22. UMP diphosphate phospho alpha D ribosyltransferase (rxn00711_c0), EC 2.4.2.9
   Uracil + PRPP -> PPi + H+ + UMP  (cytosol_0)
   Genes: Ochrobactrum_A_rhizosphaerae_MAG_03__testmultiplegenomes.RAST.CDS.816

23. ATP UMP phosphotransferase (rxn00119_c0), EC 2.7.4.14, 2.7.4.22, 2.7.4.4
   ATP + H+ + UMP <-> ADP + UDP  (cytosol_0)
   Genes: Ochrobactrum_A_rhizosphaerae_MAG_03__testmultiplegenomes.RAST.CDS.581

24. Cytidine ribohydrolase (rxn01541_c0), EC 3.2.2.3, 3.2.2.8
   H2O + Cytidine <-> D-Ribose + Cytosine  (cytosol_0)
   Genes: Ochrobactrum_A_rhizosphaerae_MAG_03__testmultiplegenomes.RAST.CDS.3495

25. Cytosine aminohydrolase (rxn00717_c0), EC 3.5.4.1
   H2O + H+ + Cytosine -> NH3 + Uracil  (cytosol_0)
   Genes: Ochrobactrum_A_rhizosphaerae_MAG_03__testmultiplegenomes.RAST.CDS.1679

26. ATP UDP phosphotransferase (rxn00117_c0), EC 2.7.4.6
   ATP + UDP <-> ADP + UTP  (cytosol_0)
   Genes: Ochrobactrum_A_rhizosphaerae_MAG_03__testmultiplegenomes.RAST.CDS.2356

27. CTP diphosphohydrolase diphosphate forming (rxn00367_c0), EC 3.6.1.-, 3.6.1.65, 3.6.1.8
   H2O + CTP -> PPi + CMP + 2 H+  (cytosol_0)
   Genes: Ochrobactrum_A_rhizosphaerae_MAG_03__testmultiplegenomes.RAST.CDS.45

28. ATP 2 deoxy 5 hydroxymethylcytidine 5 diphosphate phosphotransferase (rxn00107_c0), EC 2.7.4.6
   ATP + 2'-Deoxy-5-hydroxymethylcytidine-5'-diphosphate -> ADP + 2'-Deoxy-5-hydroxymethylcytidine-5'-triphosphate  (cytosol_0)
   Genes: Ochrobactrum_A_rhizosphaerae_MAG_03__testmultiplegenomes.RAST.CDS.2356

29. 2'-Deoxycytidine 5'-monophosphate phosphohydrolase (rxn01218_c0), EC 3.1.3.-, 3.1.3.5
   H2O + dCMP -> Phosphate + Deoxycytidine  (cytosol_0)
   Genes: Ochrobactrum_A_rhizosphaerae_MAG_03__testmultiplegenomes.RAST.CDS.771 or (Ochrobactrum_A_rhizosphaerae_MAG_03__testmultiplegenomes.RAST.CDS.1582 or Ochrobactrum_A_rhizosphaerae_MAG_03__testmultiplegenomes.RAST.CDS.906)

30. Orotidine 5 phosphate diphosphate phospho alpha D ribosyl transferase (rxn01362_c0), EC 2.4.2.10
   PRPP + Orotate -> PPi + H+ + Orotidylic acid  (cytosol_0)
   Genes: Ochrobactrum_A_rhizosphaerae_MAG_03__testmultiplegenomes.RAST.CDS.1951

31. orotidine 5 phosphate carboxy lyase UMP forming (rxn00710_c0), EC 4.1.1.23
   H+ + Orotidylic acid -> CO2 + UMP  (cytosol_0)
   Genes: Ochrobactrum_A_rhizosphaerae_MAG_03__testmultiplegenomes.RAST.CDS.3215

32. (S)-Dihydroorotate amidohydrolase (rxn01465_c0), EC 3.5.2.3
   H2O + S-Dihydroorotate <-> H+ + N-Carbamoyl-L-aspartate  (cytosol_0)
   Genes: Ochrobactrum_A_rhizosphaerae_MAG_03__testmultiplegenomes.RAST.CDS.2330 or Ochrobactrum_A_rhizosphaerae_MAG_03__testmultiplegenomes.RAST.CDS.1921

33. Cytidine-5'-monophosphate phosphohydrolase (rxn00363_c0), EC 3.1.3.5, 3.1.3.91
   H2O + CMP -> Phosphate + Cytidine  (cytosol_0)
   Genes: (Ochrobactrum_A_rhizosphaerae_MAG_03__testmultiplegenomes.RAST.CDS.1582 or Ochrobactrum_A_rhizosphaerae_MAG_03__testmultiplegenomes.RAST.CDS.906) or Ochrobactrum_A_rhizosphaerae_MAG_03__testmultiplegenomes.RAST.CDS.771

34. 5-Methylcytosine aminohydrolase (rxn01025_c0), EC 3.5.4.1
   H2O + H+ + 5-Methylcytosine -> NH3 + Thymine  (cytosol_0)
   Genes: Ochrobactrum_A_rhizosphaerae_MAG_03__testmultiplegenomes.RAST.CDS.1679

35. P1 P4 bis5 uridyl tetraphosphate uridylohydrolase (rxn00714_c0), EC 3.6.1.17
   H2O + UppppU -> UTP + H+ + UMP  (cytosol_0)
   Genes: Ochrobactrum_A_rhizosphaerae_MAG_03__testmultiplegenomes.RAST.CDS.589 or Ochrobactrum_A_rhizosphaerae_MAG_03__testmultiplegenomes.RAST.CDS.277

36. hydrogen carbonate L glutamine amido ligase ADP forming carbamate phosphorylating (rxn00414_c0), EC 6.3.5.5
   H2O + 2 ATP + L-Glutamine + H2CO3 -> 2 ADP + Phosphate + L-Glutamate + 2 H+ + Carbamoylphosphate  (cytosol_0)
   Genes: Ochrobactrum_A_rhizosphaerae_MAG_03__testmultiplegenomes.RAST.CDS.14 and Ochrobactrum_A_rhizosphaerae_MAG_03__testmultiplegenomes.RAST.CDS.20

37. Carbamoyl-phosphate:L-aspartate carbamoyltransferase (rxn01018_c0), EC 2.1.3.2
   L-Aspartate + Carbamoylphosphate -> Phosphate + H+ + N-Carbamoyl-L-aspartate  (cytosol_0)
   Genes: Ochrobactrum_A_rhizosphaerae_MAG_03__testmultiplegenomes.RAST.CDS.1920

Genes: Ochrobactrum_A_rhizosphaerae_MAG_03__testmultiplegenomes.RAST.CDS.2583, Ochrobactrum_A_rhizosphaerae_MAG_03__testmultiplegenomes.RAST.CDS.2356, Ochrobactrum_A_rhizosphaerae_MAG_03__testmultiplegenomes.RAST.CDS.771, Ochrobactrum_A_rhizosphaerae_MAG_03__testmultiplegenomes.RAST.CDS.1582, Ochrobactrum_A_rhizosphaerae_MAG_03__testmultiplegenomes.RAST.CDS.906, Ochrobactrum_A_rhizosphaerae_MAG_03__testmultiplegenomes.RAST.CDS.3215, Ochrobactrum_A_rhizosphaerae_MAG_03__testmultiplegenomes.RAST.CDS.1679, Ochrobactrum_A_rhizosphaerae_MAG_03__testmultiplegenomes.RAST.CDS.1951, Ochrobactrum_A_rhizosphaerae_MAG_03__testmultiplegenomes.RAST.CDS.2330, Ochrobactrum_A_rhizosphaerae_MAG_03__testmultiplegenomes.RAST.CDS.1921, Ochrobactrum_A_rhizosphaerae_MAG_03__testmultiplegenomes.RAST.CDS.45, Ochrobactrum_A_rhizosphaerae_MAG_03__testmultiplegenomes.RAST.CDS.310, Ochrobactrum_A_rhizosphaerae_MAG_03__testmultiplegenomes.RAST.CDS.311, Ochrobactrum_A_rhizosphaerae_MAG_03__testmultiplegenomes.RAST.CDS.816, Ochrobactrum_A_rhizosphaerae_MAG_03__testmultiplegenomes.RAST.CDS.3495, Ochrobactrum_A_rhizosphaerae_MAG_03__testmultiplegenomes.RAST.CDS.1920, Ochrobactrum_A_rhizosphaerae_MAG_03__testmultiplegenomes.RAST.CDS.589, Ochrobactrum_A_rhizosphaerae_MAG_03__testmultiplegenomes.RAST.CDS.277, Ochrobactrum_A_rhizosphaerae_MAG_03__testmultiplegenomes.RAST.CDS.1304, Ochrobactrum_A_rhizosphaerae_MAG_03__testmultiplegenomes.RAST.CDS.14, Ochrobactrum_A_rhizosphaerae_MAG_03__testmultiplegenomes.RAST.CDS.20, Ochrobactrum_A_rhizosphaerae_MAG_03__testmultiplegenomes.RAST.CDS.240, Ochrobactrum_A_rhizosphaerae_MAG_03__testmultiplegenomes.RAST.CDS.211, Ochrobactrum_A_rhizosphaerae_MAG_03__testmultiplegenomes.RAST.CDS.210, Ochrobactrum_A_rhizosphaerae_MAG_03__testmultiplegenomes.RAST.CDS.212, Ochrobactrum_A_rhizosphaerae_MAG_03__testmultiplegenomes.RAST.CDS.581, Ochrobactrum_A_rhizosphaerae_MAG_03__testmultiplegenomes.RAST.CDS.137, Ochrobactrum_A_rhizosphaerae_MAG_03__testmultiplegenomes.RAST.CDS.2909, Ochrobactrum_A_rhizosphaerae_MAG_03__testmultiplegenomes.RAST.CDS.1595, Ochrobactrum_A_rhizosphaerae_MAG_03__testmultiplegenomes.RAST.CDS.260, Ochrobactrum_A_rhizosphaerae_MAG_03__testmultiplegenomes.RAST.CDS.1594, Ochrobactrum_A_rhizosphaerae_MAG_03__testmultiplegenomes.RAST.CDS.2439